One subsystem of AGORA2 Prevotella copri ERR1022397, a genome-scale metabolic model of Prevotella copri ERR1022397, version 2.01: 16 reactions and 19 genes.
Reactions are grouped by the subsystem they have in other AGORA2 strains.

- S-Adenosyl-L-homocysteine + H2O ⇌ Adenine + S-Ribosyl-L-homocysteine in the cytoplasm. S-adenosylhomocysteine nucleosidase reversible (EC 3.2.2.9), encoded by (ERR1022397.contigs.RAST.CDS.1769 or ERR1022397.contigs.RAST.CDS.2672) and (ERR1022397.contigs.RAST.CDS.1769 or ERR1022397.contigs.RAST.CDS.2672). MetaNetX MNXR579.
- S-Ribosyl-L-homocysteine → 4,5-dihydroxy-2,3-pentanedione + L-homocysteine in the cytoplasm. S-ribosylhomocysteine cleavage enzyme (EC 4.4.1.21), encoded by ERR1022397.contigs.RAST.CDS.2673 or ERR1022397.contigs.RAST.CDS.1768. MetaNetX MNXR4623.
- O-Acetyl-L-homoserine + Reduced thioredoxin + thiosulfate(2-) ⇌ Acetate + H+ + L-homocysteine + Sulfite + Oxidized thioredoxin in the cytoplasm. O-Acetyl-L-homoserine acetate-lyase (EC 2.5.1.49), encoded by ERR1022397.contigs.RAST.CDS.1146 or ERR1022397.contigs.RAST.CDS.777. MetaNetX MNXR93985.
- O-Acetyl-L-serine + Reduced thioredoxin + thiosulfate(2-) ⇌ Acetate + L-cysteine + H+ + Sulfite + Oxidized thioredoxin in the cytoplasm. cysteine synthase (Thiosulfate) (EC 2.5.1.47), encoded by ERR1022397.contigs.RAST.CDS.1147. MetaNetX MNXR82091.
- L-cysteine + H2O → Hydrogen sulfide + Ammonium + Pyruvate in the cytoplasm. Cysteine Desulfhydrase (EC 4.4.1.1), encoded by ERR1022397.contigs.RAST.CDS.1881 or ERR1022397.contigs.RAST.CDS.707. MetaNetX MNXR82085.
- O-Acetyl-L-homoserine + Hydrogen sulfide → Acetate + H+ + L-homocysteine in the cytoplasm. O-acetylhomoserine (thiol)-lyase (EC 2.5.1.49), encoded by ERR1022397.contigs.RAST.CDS.777 or ERR1022397.contigs.RAST.CDS.1146. MetaNetX MNXR30666.
- 5-Methyltetrahydrofolate + L-homocysteine ⇌ H+ + L-methionine + 5,6,7,8-Tetrahydrofolate in the cytoplasm. 5-MethyltetrahydrofolateL-homocysteine S-methyltransferase (EC 2.1.1.13), encoded by ERR1022397.contigs.RAST.CDS.303 or ERR1022397.contigs.RAST.CDS.824. MetaNetX MNXR3495.
- ATP + H2O + L-methionine → S-Adenosyl-L-methionine + phosphate + Diphosphate in the cytoplasm. Methionine Adenosyltransferase (EC 2.5.1.6), encoded by ERR1022397.contigs.RAST.CDS.2524. Rhea 21083; KEGG R00177; MetaNetX MNXR101407.
- L-Methionine Sulfoxide + Reduced thioredoxin ⇌ H2O + L-methionine + Oxidized thioredoxin in the cytoplasm. L-methionine-S-oxide reductase, reversible (EC 1.8.4.13, 1.8.4.14), encoded by ERR1022397.contigs.RAST.CDS.2227. MetaNetX MNXR83306.
- O-Acetyl-L-serine + Hydrogen sulfide → Acetate + L-cysteine + H+ in the cytoplasm. cysteine synthase (EC 2.5.1.47), encoded by ERR1022397.contigs.RAST.CDS.1147. MetaNetX MNXR30965.
- Hydrogen sulfide + O-Succinyl-L-homoserine → H+ + L-homocysteine + Succinate in the cytoplasm. O-succinylhomoserine lyase (H2S), irreversible (EC 4.2.99.9), encoded by ERR1022397.contigs.RAST.CDS.1146 or ERR1022397.contigs.RAST.CDS.777. MetaNetX MNXR32404.
- L-cystathionine + H2O → L-homocysteine + Ammonium + Pyruvate in the cytoplasm. cystathionine b-lyase (EC 4.4.1.8), encoded by ERR1022397.contigs.RAST.CDS.1881 or ERR1022397.contigs.RAST.CDS.707. MetaNetX MNXR93712.
- L-homoserine + Succinyl-CoA → CoA + O-Succinyl-L-homoserine in the cytoplasm. homoserine O-succinyltransferase (EC 2.3.1.46), encoded by ERR1022397.contigs.RAST.CDS.3046. MetaNetX MNXR3051.
- Phosphoadenosine phosphosulfate + Reduced thioredoxin → 2 H+ + adenosine 3,5-bismonophosphate(4-) + Sulfite + Oxidized thioredoxin in the cytoplasm. RE3009C, encoded by ERR1022397.contigs.RAST.CDS.2342 and unknown gene. MetaNetX MNXR83571.
- Acetyl-CoA + L-serine → O-Acetyl-L-serine + CoA in the cytoplasm. Serine acetyltransferase (EC 2.3.1.30), encoded by ERR1022397.contigs.RAST.CDS.1589 or ERR1022397.contigs.RAST.CDS.126 or ERR1022397.contigs.RAST.CDS.732. MetaNetX MNXR4808.
- L-serine → Ammonium + Pyruvate in the cytoplasm. L-Serine Ammonia-Lyase Ec:4.3.1.17, encoded by ERR1022397.contigs.RAST.CDS.659 and ERR1022397.contigs.RAST.CDS.659. MetaNetX MNXR84190.

Subsystem: Methionine and cysteine metabolism